D-Alanine metabolism in Salmonella enterica subsp. enterica serovar Paratyphi B
Subsystem of Path2Models BMID000000140408, a genome-scale metabolic model of Salmonella enterica subsp. enterica serovar Paratyphi B. It holds 2 reactions and 4 genes.
The model assigns no subsystems; reactions are grouped by the KEGG pathway of their KEGG reaction, so a group may be only a fragment of its pathway. Arrows are two-way because the pipeline did not curate directions.

1. alanine racemase (R00401), EC 5.1.1.1
   L-alanine ⇌ D-alanine  (intracellular)
   Genes: spq:SPAB_01417 or spq:SPAB_05231
   Evidence: PMID 9847135

2. D-alanine:D-alanine ligase (ADP-forming) (R01150), EC 6.3.2.4
   ATP(3-) + 2 D-alanine ⇌ adenosine 5'-(trihydrogen diphosphate) + phosphate + D-alanyl-D-alanine + protium(1+)  (intracellular)
   Genes: spq:SPAB_00164 or spq:SPAB_03212
   Evidence: PMID 9847135